Inorganic Ion Transport and Metabolism in Escherichia coli str. K-12 substr. MG1655
Subsystem of iJO1366_updated_v1 (auz107/DS_Lab), a genome-scale metabolic model of Escherichia coli str. K-12 substr. MG1655. It holds 112 reactions and 82 genes.

1. silver transport out via proton antiport (AGt3)
   silver [cytoplasm] + H+ [extracellular] → H+ [cytoplasm] + silver [extracellular]
   Genes: cusC and cusF and cusB and cusA

2. aerobactin reductase (ARBTNR1)
   2 Aerobactin + Flavin adenine dinucleotide reduced → 2 aerobactin minus Fe3 + Flavin adenine dinucleotide oxidized + 2 Fe2+ + 2 H+  (cytoplasm)

3. aerobactin secretion (to periplasm) (ARBTNtpp)
   aerobactin minus Fe3 [cytoplasm] + H+ [periplasm] → H+ [cytoplasm] + aerobactin minus Fe3 [periplasm]

4. iron (Fe+2) transport out via proton antiport (periplasm) (FE2t3pp)
   Fe2+ [cytoplasm] + H+ [periplasm] → H+ [cytoplasm] + Fe2+ [periplasm]
   Genes: fieF

5. iron (II) transport via ABC system (periplasm) (FE2abcpp)
   ATP [cytoplasm] + H2O [cytoplasm] + Fe2+ [periplasm] → ADP [cytoplasm] + Fe2+ [cytoplasm] + H+ [cytoplasm] + Phosphate [cytoplasm]
   Genes: feoB

6. iron (II) transport in via proton symport (periplasm) (FE2t2pp)
   Fe2+ [periplasm] + H+ [periplasm] → Fe2+ [cytoplasm] + H+ [cytoplasm]
   Genes: mntH

7. iron (+2) transport in via permease (no H+) (FE2tpp)
   Fe2+ [periplasm] → Fe2+ [cytoplasm]
   Genes: zupT

8. ferroxidase (FEROpp), EC 1.16.3.1
   4 Fe2+ + 4 H+ + O2 → 4 Fe3+ + 2 H2O  (periplasm)
   Genes: cueO

9. iron (III) transport via ABC system (periplasm to cytoplasm) (FE3abcpp), EC 3.6.3.30
   ATP [cytoplasm] + H2O [cytoplasm] + Fe3+ [periplasm] → ADP [cytoplasm] + Fe3+ [cytoplasm] + H+ [cytoplasm] + Phosphate [cytoplasm]

10. aerobactin reductase (ARBTNR2)
   2 Aerobactin + Reduced FMN → 2 aerobactin minus Fe3 + 2 Fe2+ + FMN + 2 H+  (cytoplasm)

11. aerobactin reductase (ARBTNR3)
   2 Aerobactin + Reduced riboflavin → 2 aerobactin minus Fe3 + 2 Fe2+ + 2 H+ + Riboflavin  (cytoplasm)

12. aerobactin Fe-loading reaction (spontaneous) (ARBTNexs)
   aerobactin minus Fe3 + Fe3+ → Aerobactin  (extracellular)
   Genes: none (spontaneous)

13. calcium (Ca+2) transport out via proton antiport (periplasm) (CA2t3pp)
   Calcium [cytoplasm] + H+ [periplasm] → H+ [cytoplasm] + Calcium [periplasm]
   Genes: chaA

14. calcium / sodium antiporter (1:1) (CAt6pp)
   Calcium [cytoplasm] + Sodium [periplasm] ⇌ Sodium [cytoplasm] + Calcium [periplasm]
   Genes: yrbG

15. chloride transport out via proton antiport (2:1) (periplasm) (CLt3_2pp)
   H+ [cytoplasm] + 2 Chloride [periplasm] → 2 Chloride [cytoplasm] + H+ [periplasm]
   Genes: clcA or clcB

16. coprogen(Fe(III)) reductase (CPGNR1)
   2 coprogen + Flavin adenine dinucleotide reduced → 2 coprogen unloaded (no Fe(III)) + Flavin adenine dinucleotide oxidized + 2 Fe2+ + 2 H+  (cytoplasm)

17. coprogen unloaded secretion (CPGNUtpp)
   coprogen unloaded (no Fe(III)) [cytoplasm] + H+ [periplasm] → H+ [cytoplasm] + coprogen unloaded (no Fe(III)) [periplasm]

18. coprogen unloaded secretion (extracellular) (CPGNUtex)
   coprogen unloaded (no Fe(III)) [periplasm] + H+ [periplasm] → H+ [cytoplasm] + coprogen unloaded (no Fe(III)) [extracellular]

19. coprogen Fe-loading reaction (spontaneaous) (CPGNexs)
   coprogen unloaded (no Fe(III)) + Fe3+ → coprogen  (extracellular)
   Genes: none (spontaneous)

20. coprogen(Fe(III)) reductase (CPGNR2)
   2 coprogen + Reduced FMN → 2 coprogen unloaded (no Fe(III)) + 2 Fe2+ + FMN + 2 H+  (cytoplasm)

21. coprogen(Fe(III)) reductase (CPGNR3)
   2 coprogen + Reduced riboflavin → 2 coprogen unloaded (no Fe(III)) + 2 Fe2+ + 2 H+ + Riboflavin  (cytoplasm)

22. Copper (Cu +1) ABC transporter (periplasm) (CU1abcpp), EC 3.6.3.54
   ATP [cytoplasm] + Cu+ [cytoplasm] + H2O [cytoplasm] → ADP [cytoplasm] + H+ [cytoplasm] + Phosphate [cytoplasm] + Cu+ [periplasm]
   Genes: copA

23. Cuprous Oxidase (Cu+1) (CU1Opp), EC 1.16.3
   4 Cu+ + 4 H+ + O2 → 4 Cu2+ + 2 H2O  (periplasm)
   Genes: cueO

24. copper transport in via permease (no H+) (CU2tpp)
   Cu2+ [periplasm] → Cu2+ [cytoplasm]
   Genes: zupT

25. Copper (Cu+2) ABC transporter (periplasm) (CU2abcpp), EC 3.6.3, 3.6.3.4
   ATP [cytoplasm] + Cu2+ [cytoplasm] + H2O [cytoplasm] → ADP [cytoplasm] + H+ [cytoplasm] + Phosphate [cytoplasm] + Cu2+ [periplasm]
   Genes: zntA

26. Cyanide sulfurtransferase (periplasmic) (CYANSTpp), EC 2.8.1.1
   Hydrogen cyanide + Thiosulfate → H+ + Sulfite + Thiocyanate  (periplasm)
   Genes: pspE

27. FMNH2-dependent monooxygenase (FDMO), EC 1.14.14.5
   Reduced FMN + Isethionic acid + O2 → FMN + Glycolaldehyde + H+ + H2O + Sulfite  (cytoplasm)
   Genes: ssuD

28. FMNH2-dependent monooxygenase (methanesulfonate) (FDMO2), EC 1.14.14.34, 1.14.14.5, 1.14.14.
   Reduced FMN + methanesulfonate + O2 → Formaldehyde + FMN + H+ + H2O + Sulfite  (cytoplasm)
   Genes: ssuD

29. FMNH2-dependent monooxygenase (ethanesulfonate) (FDMO3)
   ethanesulfonate + Reduced FMN + O2 → Acetaldehyde + FMN + H+ + H2O + Sulfite  (cytoplasm)
   Genes: ssuD

30. FMNH2-dependent monooxygenase (butanesulfonate) (FDMO4), EC 1.14.14.5
   butanesulfonate + Reduced FMN + O2 → Butanal + FMN + H+ + H2O + Sulfite  (cytoplasm)
   Genes: ssuD

31. FMNH2-dependent monooxygenase (sulfoacetate) (FDMO6)
   Reduced FMN + O2 + sulfoacetate → FMN + Glyoxylate + H+ + H2O + Sulfite  (cytoplasm)
   Genes: ssuD

32. iron transport from ferric-dicitrate via ABC system (periplasm) (FE3DCITabcpp)
   ATP [cytoplasm] + H2O [cytoplasm] + Fe(III)dicitrate [periplasm] → ADP [cytoplasm] + 2 Citrate [cytoplasm] + Fe3+ [cytoplasm] + H+ [cytoplasm] + Phosphate [cytoplasm]
   Genes: fecB and fecC and fecD and fecE

33. ferric 2,3-dihydroxybenzoylserine transport via ABC system (periplasm) (FE3DHBZSabcpp)
   ATP [cytoplasm] + H2O [cytoplasm] + ferric 2,3-dihydroxybenzoylserine [periplasm] → ADP [cytoplasm] + ferric 2,3-dihydroxybenzoylserine [cytoplasm] + H+ [cytoplasm] + Phosphate [cytoplasm]
   Genes: fepB and fepC and fepD and fepG

34. release of Fe(III) from ferric 2,3-dihydroxybenzoylserine (FE3DHBZR)
   ferric 2,3-dihydroxybenzoylserine → 2,3-dihydroxybenzoylserine + Fe3+  (cytoplasm)

35. ferric-dicitrate transport via ABC system (periplasm) (FE3HOXabcpp)
   ATP [cytoplasm] + H2O [cytoplasm] + Fe(III)hydroxamate [periplasm] → ADP [cytoplasm] + Fe(III)hydroxamate [cytoplasm] + H+ [cytoplasm] + Phosphate [cytoplasm]
   Genes: fhuB and fhuC and fhuD

36. Fe(III)hydroxamate reductase (FE3HOXR1)
   Flavin adenine dinucleotide reduced + 2 Fe(III)hydroxamate → Flavin adenine dinucleotide oxidized + 2 Fe2+ + 2 Fe(III)hydoxamate, unloaded + 2 H+  (cytoplasm)

37. Fe(III)hydroxamate unloaded secretion (FE3HOXUtex)
   Fe(III)hydoxamate, unloaded [cytoplasm] + H+ [periplasm] → H+ [cytoplasm] + Fe(III)hydoxamate, unloaded [periplasm]

38. Fe(III)hydroxamate unloaded secretion (extracellular) (FE3HOXUtpp)
   Fe(III)hydoxamate, unloaded [periplasm] + H+ [periplasm] → H+ [cytoplasm] + Fe(III)hydoxamate, unloaded [extracellular]

39. Fe(III) hydroxamate Fe-loading reaction (spontaneaous) (FE3HOXexs)
   Fe3+ + Fe(III)hydoxamate, unloaded → Fe(III)hydroxamate  (extracellular)
   Genes: none (spontaneous)

40. Fe(III)hydroxamate reductase (FE3HOXR2)
   2 Fe(III)hydroxamate + Reduced FMN → 2 Fe2+ + 2 Fe(III)hydoxamate, unloaded + FMN + 2 H+  (cytoplasm)

41. Fe(III)hydroxamate reductase (FE3HOXR3)
   2 Fe(III)hydroxamate + Reduced riboflavin → 2 Fe2+ + 2 Fe(III)hydoxamate, unloaded + 2 H+ + Riboflavin  (cytoplasm)

42. ferrichrome transport via ABC system (periplasm) (FECRMabcpp), EC 3.6.3.34
   ATP [cytoplasm] + H2O [cytoplasm] + Ferrichrome [periplasm] → ADP [cytoplasm] + Ferrichrome [cytoplasm] + H+ [cytoplasm] + Phosphate [cytoplasm]
   Genes: fhuB and fhuC and fhuD

43. Ferrichrome reductase (FECRMR1)
   Flavin adenine dinucleotide reduced + 2 Ferrichrome → Flavin adenine dinucleotide oxidized + 2 Fe2+ + 2 Ferrichrome minus Fe(III) + 2 H+  (cytoplasm)

44. ferrichrome (minus Fe) secretion (to periplasm) (FECRMUtpp)
   Ferrichrome minus Fe(III) [cytoplasm] + H+ [periplasm] → H+ [cytoplasm] + Ferrichrome minus Fe(III) [periplasm]

45. ferrichrome (minus Fe) secretion (to extracellular) (FECRMUtex)
   Ferrichrome minus Fe(III) [periplasm] + H+ [periplasm] → H+ [cytoplasm] + Ferrichrome minus Fe(III) [extracellular]

46. ferrichrome Fe(III)-loading reaction (spontaneous) (FECRMexs)
   Fe3+ + Ferrichrome minus Fe(III) → Ferrichrome  (extracellular)
   Genes: none (spontaneous)

47. Ferrichrome reductase (FECRMR2)
   2 Ferrichrome + Reduced FMN → 2 Fe2+ + 2 Ferrichrome minus Fe(III) + FMN + 2 H+  (cytoplasm)

48. Ferrichrome reductase (FECRMR3)
   2 Ferrichrome + Reduced riboflavin → 2 Fe2+ + 2 Ferrichrome minus Fe(III) + 2 H+ + Riboflavin  (cytoplasm)

49. Fe-enterobactin transport via ABC system (periplasm) (FEENTERabcpp), EC 3.6.3.34
   ATP [cytoplasm] + H2O [cytoplasm] + Fe-enterobactin [periplasm] → ADP [cytoplasm] + Fe-enterobactin [cytoplasm] + H+ [cytoplasm] + Phosphate [cytoplasm]
   Genes: fepB and fepC and fepD and fepG

50. Enterochelin Esterase (Fe containing) (ENTERES2)
   Fe-enterobactin + 3 H2O → 3 2,3-dihydroxybenzoylserine + Fe3+ + 3 H+  (cytoplasm)
   Genes: fes

51. Fe-enterobactin reduction (Fe(III)-unloading) (FEENTERR1)
   Flavin adenine dinucleotide reduced + 2 Fe-enterobactin → 2 Enterochelin + Flavin adenine dinucleotide oxidized + 2 Fe2+ + 2 H+  (cytoplasm)

52. Enterochelin Esterase (ENTERES), EC 3.1.1
   Enterochelin + 3 H2O → 3 2,3-dihydroxybenzoylserine + 3 H+  (cytoplasm)
   Genes: fes

53. Fe-enterobactin reduction (Fe(III)-unloading) (FEENTERR2)
   2 Fe-enterobactin + Reduced FMN → 2 Enterochelin + 2 Fe2+ + FMN + 2 H+  (cytoplasm)

54. Fe-enterobactin reduction (Fe(III)-unloading) (FEENTERR3)
   2 Fe-enterobactin + Reduced riboflavin → 2 Enterochelin + 2 Fe2+ + 2 H+ + Riboflavin  (cytoplasm)

55. enterochelin transport (secretion periplasm) (FEENTERtex)
   Enterochelin [periplasm] + H+ [periplasm] → H+ [cytoplasm] + Enterochelin [extracellular]
   Genes: tolC

56. enterobactin Fe(III) binding (spontaneous) (FEENTERexs)
   Enterochelin + Fe3+ → Fe-enterobactin  (extracellular)
   Genes: none (spontaneous)

57. ferroxamine transport via ABC system (periplasm) (FEOXAMabcpp)
   ATP [cytoplasm] + H2O [cytoplasm] + ferroxamine [periplasm] → ADP [cytoplasm] + ferroxamine [cytoplasm] + H+ [cytoplasm] + Phosphate [cytoplasm]
   Genes: fhuB and fhuC and fhuD

58. ferroxamine reductase (FEOXAMR1)
   Flavin adenine dinucleotide reduced + 2 ferroxamine → Flavin adenine dinucleotide oxidized + 2 Fe2+ + 2 ferroxamine minus Fe(3) + 2 H+  (cytoplasm)
   Genes: fhuF

59. ferroxamine (minus Fe3) secretion (to periplasm) (FEOXAMUtpp)
   ferroxamine minus Fe(3) [cytoplasm] + H+ [periplasm] → H+ [cytoplasm] + ferroxamine minus Fe(3) [periplasm]

60. ferroxamine (minus Fe3) secretion (to extracellular) (FEOXAMUtex)
   ferroxamine minus Fe(3) [periplasm] + H+ [periplasm] → H+ [cytoplasm] + ferroxamine minus Fe(3) [extracellular]

61. ferroxamine Fe3-loading reaction (spontaneous) (FEOXAMexs)
   Fe3+ + ferroxamine minus Fe(3) → ferroxamine  (extracellular)
   Genes: none (spontaneous)

62. ferroxamine reductase (FEOXAMR2)
   2 ferroxamine + Reduced FMN → 2 Fe2+ + 2 ferroxamine minus Fe(3) + FMN + 2 H+  (cytoplasm)
   Genes: fhuF

63. ferroxamine reductase (FEOXAMR3)
   2 ferroxamine + Reduced riboflavin → 2 Fe2+ + 2 ferroxamine minus Fe(3) + 2 H+ + Riboflavin  (cytoplasm)
   Genes: fhuF

64. Hydrogen sulfide oxidation (H2SO)
   Hydrogen sulfide + 2 O2 → 2 H+ + Sulfate  (cytoplasm)

65. Mercury (Hg+2) ABC transporter (periplasm) (HG2abcpp)
   ATP [cytoplasm] + H2O [cytoplasm] + Hg2+ [cytoplasm] → ADP [cytoplasm] + H+ [cytoplasm] + Phosphate [cytoplasm] + Hg2+ [periplasm]
   Genes: zntA

66. mercury (Hg+2) transport out via proton antiport (periplasm) (HG2t3pp)
   Hg2+ [cytoplasm] + H+ [periplasm] → H+ [cytoplasm] + Hg2+ [periplasm]
   Genes: fieF

67. magnesium (Mg+2) transport in/out via proton antiport (periplasm) (MG2t3_2pp)
   2 H+ [cytoplasm] + magnesium [periplasm] ⇌ magnesium [cytoplasm] + 2 H+ [periplasm]

68. magnesium (+2) transport in via diffusion (MG2tpp)
   magnesium [periplasm] → magnesium [cytoplasm]
   Genes: corA

69. Magnesium (Mg+2) ABC transporter (ubtake, periplasm) (MG2uabcpp), EC 3.6.3.2
   ATP [cytoplasm] + H2O [cytoplasm] + magnesium [periplasm] → ADP [cytoplasm] + H+ [cytoplasm] + magnesium [cytoplasm] + Phosphate [cytoplasm]
   Genes: mgtA

70. molybdate transport via ABC system (periplasm) (MOBDabcpp), EC 3.6.3.29
   ATP [cytoplasm] + H2O [cytoplasm] + Molybdate [periplasm] → ADP [cytoplasm] + H+ [cytoplasm] + Molybdate [cytoplasm] + Phosphate [cytoplasm]
   Genes: (modA and modB and modC) or (cysA and cysU and cysW and sbp) or (cysA and cysP and cysU and cysW)

71. nitrious oxide transport (diffusion) (N2Otpp)
   Nitrous oxide [periplasm] ⇌ Nitrous oxide [cytoplasm]
   Genes: none (spontaneous)

72. sodium proton antiporter (H:NA is 1.5) (periplasm) (NAt3_1p5pp)
   2 Sodium [cytoplasm] + 3 H+ [periplasm] → 3 H+ [cytoplasm] + 2 Sodium [periplasm]
   Genes: nhaB

73. sodium proton antiporter (H:NA is 2) (periplasm) (NAt3_2pp)
   Sodium [cytoplasm] + 2 H+ [periplasm] → 2 H+ [cytoplasm] + Sodium [periplasm]
   Genes: nhaA

74. sodium transport out via proton antiport (cytoplasm to periplasm) (NAt3pp)
   Sodium [cytoplasm] + H+ [periplasm] → H+ [cytoplasm] + Sodium [periplasm]
   Genes: mdfA or chaA

75. ammonia reversible transport (periplasm) (NH4tpp)
   Ammonium [periplasm] ⇌ Ammonium [cytoplasm]
   Genes: amtB (can also be spontaneous)

76. NO transport (diffusion) (NOtpp)
   Nitric oxide [periplasm] ⇌ Nitric oxide [cytoplasm]
   Genes: none (spontaneous)

77. o2 transport via diffusion (periplasm) (O2tpp)
   O2 [periplasm] ⇌ O2 [cytoplasm]
   Genes: none (spontaneous)

78. phosphate reversible transport via symport (periplasm) (PIt2rpp)
   H+ [periplasm] + Phosphate [periplasm] ⇌ H+ [cytoplasm] + Phosphate [cytoplasm]
   Genes: pitB or pitA

79. phosphate transport via ABC system (uptake, periplasm) (PIuabcpp), EC 3.6.3.27
   ATP [cytoplasm] + H2O [cytoplasm] + Phosphate [periplasm] → ADP [cytoplasm] + H+ [cytoplasm] + 2 Phosphate [cytoplasm]
   Genes: pstA and pstB and pstC and pstS

80. selenate transport via proton symport (periplasm) (SELtpp)
   2 H+ [periplasm] + Selenate [periplasm] → 2 H+ [cytoplasm] + Selenate [cytoplasm]
   Genes: cysA and cysP and cysU and cysW

81. selenate reductase (SELR)
   Menaquinol 8 + Selenate → H2O + Menaquinone 8 + selenite  (cytoplasm)
   Genes: ynfE and ynfF and ynfG and ynfH

82. selenate glutathione reductase (SELGTHR)
   4 Reduced glutathione + 2 H+ + selenite → Selenodiglutathione + Oxidized glutathione + 3 H2O  (cytoplasm)

83. selenate glutathione reductase II (SELGTHR2)
   Selenodiglutathione + H+ + Nicotinamide adenine dinucleotide phosphate - reduced → Glutathiolselenolate + Reduced glutathione + Nicotinamide adenine dinucleotide phosphate  (cytoplasm)

84. selenate glutathione reductase III (SELGTHR3)
   Glutathiolselenolate + Nicotinamide adenine dinucleotide phosphate - reduced → Reduced glutathione + Nicotinamide adenine dinucleotide phosphate + Selenide  (cytoplasm)

85. arsenate reductase (ASR), EC 1.20.4.1
   arsenate + 2 Reduced glutathione → arsenite + Oxidized glutathione + H2O  (cytoplasm)
   Genes: arsC and grxB

86. selenite transport via proton symport (periplasm) (SLNTtpp)
   H+ [periplasm] + selenite [periplasm] → H+ [cytoplasm] + selenite [cytoplasm]
   Genes: cysA and cysP and cysU and cysW

87. SO2 transport via diffusion (periplasm) (SO2tpp)
   sulfur dioxide [periplasm] ⇌ sulfur dioxide [cytoplasm]
   Genes: none (spontaneous)

88. sulfate transport in via proton symport (periplasm to cytoplasm) (SO4t2pp)
   H+ [periplasm] + Sulfate [periplasm] → H+ [cytoplasm] + Sulfate [cytoplasm]
   Genes: dauA

89. sulfate transport via ABC system (periplasm) (SULabcpp), EC 3.6.3.25
   ATP [cytoplasm] + H2O [cytoplasm] + Sulfate [periplasm] → ADP [cytoplasm] + H+ [cytoplasm] + Phosphate [cytoplasm] + Sulfate [cytoplasm]
   Genes: (cysA and cysP and cysU and cysW) or (modA and modB and modC) or (cysA and cysU and cysW and sbp)

90. thiosulfate transport via ABC system (periplasm) (TSULabcpp), EC 3.6.3.25
   ATP [cytoplasm] + H2O [cytoplasm] + Thiosulfate [periplasm] → ADP [cytoplasm] + H+ [cytoplasm] + Phosphate [cytoplasm] + Thiosulfate [cytoplasm]
   Genes: (cysA and cysP and cysU and cysW) or (cysA and cysU and cysW and sbp)

91. tungstate transport via ABC system (periplasm) (TUNGSabcpp), EC 3.6.3.55
   ATP [cytoplasm] + H2O [cytoplasm] + tungstate [periplasm] → ADP [cytoplasm] + H+ [cytoplasm] + Phosphate [cytoplasm] + tungstate [cytoplasm]
   Genes: modA and modB and modC

92. Cadmium (Cd+2) ABC transporter (periplasm) (CD2abcpp), EC 3.6.3.3, 3.6.3.46
   ATP [cytoplasm] + Cadmium [cytoplasm] + H2O [cytoplasm] → ADP [cytoplasm] + H+ [cytoplasm] + Phosphate [cytoplasm] + Cadmium [periplasm]
   Genes: zntA

93. cadmium (+2) transport in via permease (no H+) (CD2tpp)
   Cadmium [periplasm] → Cadmium [cytoplasm]
   Genes: zupT

94. cadmium (Cd+2) transport out via proton antiport (periplasm) (CD2t3pp)
   Cadmium [cytoplasm] + H+ [periplasm] → H+ [cytoplasm] + Cadmium [periplasm]
   Genes: fieF or zitB

95. Cobalt (Co+2) ABC transporter (periplasm) (COBALT2abcpp)
   ATP [cytoplasm] + Co2+ [cytoplasm] + H2O [cytoplasm] → ADP [cytoplasm] + H+ [cytoplasm] + Phosphate [cytoplasm] + Co2+ [periplasm]
   Genes: zntA

96. cobalt transport in via permease (no H+) (COBALT2tpp)
   Co2+ [periplasm] → Co2+ [cytoplasm]
   Genes: zupT or corA

97. cobalt (Co+2) transport out via proton antiport (periplasm) (COBALT2t3pp)
   Co2+ [cytoplasm] + H+ [periplasm] → H+ [cytoplasm] + Co2+ [periplasm]
   Genes: zitB or fieF

98. Potassium ABC transporter (periplasm) (Kabcpp), EC 3.6.3.10, 3.6.3.12
   ATP [cytoplasm] + H2O [cytoplasm] + potassium [periplasm] → ADP [cytoplasm] + H+ [cytoplasm] + potassium [cytoplasm] + Phosphate [cytoplasm]
   Genes: (kdpA and kdpB and kdpC) or (kdpA and kdpB and kdpC and kdpF)

99. potassium transport out via proton antiport (periplasm) (Kt3pp)
   potassium [cytoplasm] + H+ [periplasm] → H+ [cytoplasm] + potassium [periplasm]
   Genes: chaA or mdfA or kefB or kefC

100. potassium transport in via proton symport (periplasm) (Kt2pp)
   H+ [periplasm] + potassium [periplasm] → H+ [cytoplasm] + potassium [cytoplasm]
   Genes: (sapD and trkA and trkH) or kch or (sapD and trkA and trkG) or kup

101. manganese (Mn+2) transport out via proton antiport (periplasm) (MN2t3pp)
   Mn2+ [cytoplasm] + H+ [periplasm] → H+ [cytoplasm] + Mn2+ [periplasm]
   Genes: fieF or zitB

102. manganese transport in via permease (no H+) (MN2tpp)
   Mn2+ [periplasm] → Mn2+ [cytoplasm]
   Genes: zupT

103. Nickle (Ni+2) ABC transporter (periplasm) (NI2abcpp), EC 3.6.3.24
   ATP [cytoplasm] + H2O [cytoplasm] + nickel [cytoplasm] → ADP [cytoplasm] + H+ [cytoplasm] + Phosphate [cytoplasm] + nickel [periplasm]
   Genes: zntA

104. nickel (+2) transport in via permease (no H+) (NI2tpp)
   nickel [periplasm] → nickel [cytoplasm]
   Genes: corA

105. nickle (Ni+2) transport out via proton antiport (periplasm) (NI2t3pp)
   nickel [cytoplasm] + H+ [periplasm] → H+ [cytoplasm] + nickel [periplasm]
   Genes: fieF or zitB

106. nickel transport via ABC system (uptake, periplasm) (NI2uabcpp), EC 3.6.3.24
   ATP [cytoplasm] + H2O [cytoplasm] + nickel [periplasm] → ADP [cytoplasm] + H+ [cytoplasm] + nickel [cytoplasm] + Phosphate [cytoplasm]
   Genes: (nikA and nikB and nikC and nikD and nikE) or mgtA

107. nitrite transport in via proton symport, reversible (periplasm) (NO2t2rpp)
   H+ [periplasm] + Nitrite [periplasm] ⇌ H+ [cytoplasm] + Nitrite [cytoplasm]
   Genes: nirC or narK

108. nitrate transport in via nitrite antiport (periplasm) (NO3t7pp)
   Nitrite [cytoplasm] + Nitrate [periplasm] → Nitrate [cytoplasm] + Nitrite [periplasm]
   Genes: narK or narU

109. Zinc (Zn+2) ABC transporter, efflux (periplasm) (ZN2abcpp), EC 3.6.3.5
   ATP [cytoplasm] + H2O [cytoplasm] + Zinc [cytoplasm] → ADP [cytoplasm] + H+ [cytoplasm] + Phosphate [cytoplasm] + Zinc [periplasm]
   Genes: zntA

110. zinc transport in via permease (no H+) (ZN2tpp)
   Zinc [periplasm] → Zinc [cytoplasm]
   Genes: zupT

111. zinc (Zn+2) transport out via proton antiport (periplasm) (ZN2t3pp)
   Zinc [cytoplasm] + H+ [periplasm] → H+ [cytoplasm] + Zinc [periplasm]
   Genes: fieF or zitB

112. zinc (Zn+2) transport via ABC system (periplasm) (ZNabcpp), EC 3.6.3.5
   ATP [cytoplasm] + H2O [cytoplasm] + Zinc [periplasm] → ADP [cytoplasm] + H+ [cytoplasm] + Phosphate [cytoplasm] + Zinc [cytoplasm]
   Genes: znuA and znuB and znuC

Genes: cusC, cusF, cusB, cusA, arsC, grxB, chaA, yrbG, zntA, fieF, zitB, zupT, clcA, clcB, corA, cueO, copA, pspE, fes, ssuD, feoB, mntH, fecB, fecC, fecD, fecE, fepB, fepC, fepD, fepG, fhuB, fhuC, fhuD, tolC, fhuF, kdpA, kdpB, kdpC, kdpF, sapD, trkA, trkH, kch, trkG, kup, mdfA, kefB, kefC, mgtA, modA, modB, modC, cysA, cysU, cysW, sbp, cysP, nhaB, nhaA, amtB, nikA, nikB, nikC, nikD, nikE, nirC, narK, narU, pitB, pitA, pstA, pstB, pstC, pstS, ynfE, ynfF, ynfG, ynfH, dauA, znuA, znuB, znuC